L-glutamate degradation V (via hydroxyglutarate) in an organism or community that the file does not name
Subsystem of output_orthofinder_from_UTI89 (PaulineGHG/aucomana), a genome-scale metabolic model of an organism or community that the file does not name. It holds 3 reactions and 9 genes.

1. acetate CoA-transferase (R11-RXN)
   butanoyl-CoA + acetate ⇌ butanoate + acetyl-CoA  (cytosol)
   Genes: (ECIAI1_1747) or (ECIAI1_1490) or (ECIAI1_1747) or (ECIAI1_1491)

2. acetyl-CoA acetyltransferase (ACETYL-COA-ACETYLTRANSFER-RXN)
   2 acetyl-CoA ⇌ coenzyme A + acetoacetyl-CoA  (cytosol)
   Genes: (ECIAI1_4038) or (ECIAI1_2419) or (ECIAI1_1489 and ECIAI1_2954)

3. putative enzyme (RXN-11662)
   (S)-3-hydroxybutanoyl-CoA + NAD+ ⇌ acetoacetyl-CoA + NADH + H+  (cytosol)
   Genes: (ECIAI1_2418) or (ECIAI1_4039)

Genes: ECIAI1_4038, ECIAI1_2419, ECIAI1_1489, ECIAI1_2954, ECIAI1_1747, ECIAI1_1490, ECIAI1_1491, ECIAI1_2418, ECIAI1_4039